# Cardiolipin Biosynthesis CL(14:0/14:0/15:1(11Z)/23:1(9Z)) (SMP0007279, PW008137)

Organism: Saccharomyces cerevisiae
Category: Metabolite Pathway / Metabolic

## Steps
1. Hydrogen Ion + Glycerone phosphate + NADPH => NADP + Glycerol 3-phosphate
2. (2E)-Hexadecenoyl-CoA + Glycerol 3-phosphate => Coenzyme A + 1-palmitoylglycerol 3-phosphate; catalysed by Glycerol-3-phosphate O-acyltransferase (GPT2, SCT1)
3. Palmityl-CoA + 1-palmitoylglycerol 3-phosphate => Coenzyme A + PA(14:0/14:0); catalysed by oleoyl-CoA: lysophosphatidate acyltransferase (LOA1, ALE1, TGL4, SLC1, TGL5)
4. Transport: PA(14:0/14:0) [Mitochondrial Outer Membrane] => PA(14:0/14:0) [Inner Membrane]; transporter: Ups1/Mdm35p heterodimer (UPS1, MDM35)
5. Transport: PA(14:0/14:0) [Endoplasmic Reticulum] => PA(14:0/14:0) [Mitochondrial Outer Membrane]; transporter: ERMES COMPLEX (MMM1, MDM12, MDM10, MDM34)
6. PA(14:0/14:0) + Cytidine triphosphate + Hydrogen Ion => CDP-DG(14:0/14:0) + Pyrophosphate; catalysed by Phosphatidate cytidylyltransferase (CDS1, TAM41); EC 2.7.7.41
7. CDP-DG(14:0/14:0) + Glycerol 3-phosphate => Cytidine monophosphate + Hydrogen Ion + PGP(14:0/14:0); catalysed by CDP-diacylglycerol--glycerol-3-phosphate 3-phosphatidyltransferase (PGS1); EC 2.7.8.5
8. Water + PGP(14:0/14:0) => PG(14:0/14:0) + Phosphate; catalysed by Phosphatidylglycerophosphatase GEP4, mitochondrial (GEP4); EC 3.1.3.27
9. CDP-DG(15:1(11Z)/23:1(9Z)) + PG(14:0/14:0) => Cytidine monophosphate + CL(14:0/14:0/15:1(11Z)/23:1(9Z)) + Hydrogen Ion; catalysed by Cardiolipin synthase (CMP-forming) (CRD1); EC 2.7.8.41
10. CL(14:0/14:0/15:1(11Z)/23:1(9Z)) => CL(14:0/14:0/15:1(11Z)/23:1(9Z)) (the change is not specified)
11. CL(14:0/14:0/15:1(11Z)/23:1(9Z)) => 1-MLCL(0:0/16:0/16:0/16:0); catalysed by lipase Cldp1 (CENPK1137D_3078)
12. 1-MLCL(0:0/16:0/16:0/16:0) => 2-MLCL(16:0/16:0/16:0/0:0)
13. 2-MLCL(16:0/16:0/16:0/0:0) => 2-MLCL(16:0/16:0/16:0/0:0) (the change is not specified)
14. 2-MLCL(16:0/16:0/16:0/0:0) => CL(14:0/14:0/15:1(11Z)/23:1(9Z)); catalysed by transacylase Taz1p (CENPK1137D_1833)

## Proteins
Glycerol-3-phosphate O-acyltransferase 2 (GPT2, P36148); Glycerol-3-phosphate O-acyltransferase 1 (SCT1, P32784); acyl-CoA:lyso-phospholipid acyltransferase (ALE1, Q08548); Probable 1-acyl-sn-glycerol-3-phosphate acyltransferase (SLC1, P33333); Lipase 4 (TGL4, P36165); Lysophosphatidic acid:oleoyl-CoA acyltransferase 1 (LOA1, Q06508); Lipase 5 (TGL5, Q12043); CDP-diacylglycerol--glycerol-3-phosphate 3-phosphatidyltransferase (PGS1, P25578); Phosphatidate cytidylyltransferase, mitochondrial (TAM41, P53230); Phosphatidylglycerophosphatase GEP4, mitochondrial (GEP4, P38812); Protein UPS1, mitochondrial (UPS1, Q05776); Mitochondrial distribution and morphology protein 34 (MDM34, P53083); Phosphatidate cytidylyltransferase (CDS1, P38221); Mitochondrial distribution and morphology protein 35 (MDM35, O60200); Maintenance of mitochondrial morphology protein 1 (MMM1, P41800); Mitochondrial distribution and morphology protein 10 (MDM10, P18409); Mitochondrial distribution and morphology protein 12 (MDM12, Q92328); Cardiolipin synthase (CMP-forming) (CRD1, Q07560); lipase Cldp1 (CENPK1137D_3078, N1P9W4); transacylase Taz1p (CENPK1137D_1833, N1NWI7)

## Metabolites
(2E)-Hexadecenoyl-CoA; 1-MLCL(0:0/16:0/16:0/16:0); 1-palmitoylglycerol 3-phosphate; 2-MLCL(16:0/16:0/16:0/0:0); CDP-DG(14:0/14:0); CDP-DG(15:1(11Z)/23:1(9Z)); CL(14:0/14:0/15:1(11Z)/23:1(9Z)); Coenzyme A; Cytidine monophosphate; Cytidine triphosphate; Glycerol 3-phosphate; Glycerone phosphate; Hydrogen Ion; NADP; NADPH; PA(14:0/14:0); PG(14:0/14:0); PGP(14:0/14:0); Palmityl-CoA; Phosphate; Pyrophosphate; Water

## Summary
The biosynthesis of cardiolipin (CL) begins in the endoplasmic reticulum. Glycerone phosphate interacts with an NADPH resulting in the release of NADP and glycerol 3-phosphate. Glycerol 3-phosphate reacts with glycerol-3-phosphate O-acyltransferase resulting in the release of 1-acyl-sn-glycerol 3-phosphate (lysophosphatidic acid or LysoPA). The resulting compound reacts with an acyl-CoA via lysophosphatidate acyltransferase, resulting in the release of a phosphatidic acid (PA or 1,2-diacyl-sn-glycerol 3-phosphate). Phosphatidic acid is transported to the mitochondrial outer membrane. Once in, it gets transported into the mitochondrial inner membrane. The phosphatidic acid reacts with cytidine triphosphate through a phosphatidate cytidyltransferase resulting in the release of a CDP-diacylglycerol (CDP-DG). The resulting compound reacts with a glycerol 3-phosphate through a CDP-diacylglycerol-glycerol-3-phosphate 3-phosphatidyltransferase resulting in the release of cytidine monophosphate and phosphatidylglycerophosphate (PGP). PGP reacts with phosphatidylglycerophosphatase GEP4 resulting in the release of phosphatidylglycerol (PG). PG reacts with a CDP-DG through a cardiolipin synthase resulting in the release of CL and cytidine monophosphate. Cardiolipin remodelling begins with the removal of an acyl chain to form 1-monolysocardiolipin (1-MLCL) via the lipase Cld1p. This is followed by the enzyme Taz1p transferring an acyl chain from a phospholipid (e.g. phosphatidylcholine) to reform cardiolipin.

## References
PMID 8196651, PMID 7961476, PMID 15210723, PMID 7476212, PMID 8789261, PMID 9169874, PMID 11544256, PMID 8196765, PMID 24374639, PMID 7608137, PMID 1332308, PMID 8972579, PMID 8203164